One subsystem of AGORA2 Lactobacillus paracasei UW1, a genome-scale metabolic model of Lactobacillus paracasei UW1, version 2.01: 3 reactions and 6 genes.
Reactions are grouped by the subsystem they have in other AGORA2 strains.

- Biotin amide + H2O <=> Biotin + Ammonium in the cytoplasm. Biotin-amide amidohydrolase, encoded by WP_003600098.1 or LCAUW1_RS05045 or WP_003599085.1.
- Holocarboxylase (biotin covalent bound to Lys residue of apoC) + ATP + Bicarbonate => ADP + Carboxybiotin-carboxyl-carrier protein + H+ + phosphate in the cytoplasm. biotin-carboxyl-carrier-protein:carbon-dioxide ligase (ADP-forming), encoded by (unknown gene and LCAUW1_RS03680 and unknown gene and LCAUW1_RS03670) or WP_003599052.1.
- Biocytin + H2O => Biotin + L-lysine in the cytoplasm. Biotinidase (Biotin) (EC 3.5.1.12), encoded by WP_003600098.1 or WP_003599085.1 or LCAUW1_RS05045.

Subsystem: Biotin metabolism